L-aspartate degradation II (aerobic) in an organism or community that the file does not name
Subsystem of B_producta (DriesClose/Validation-PaRMMoSaHN), a genome-scale metabolic model of an organism or community that the file does not name. It holds 4 reactions and 3 genes.

1. L-Glutamate:ammonia ligase (ADP-forming) (rxn00187_c0), EC 6.3.1.2
   NH3 + ATP + L-Glutamate -> Phosphate + H+ + ADP + L-Glutamine  (cytosol)
   Genes: OCPOBL_16920 or OCPOBL_18755

2. L-Aspartate ammonia-lyase (rxn00347_c0), EC 4.3.1.1
   L-Aspartate -> NH3 + Fumarate  (cytosol)
   Genes: OCPOBL_10285

3. glutamine synthetase, putative (rxn31278_c0), EC 6.3.1.2
   NH3 + ATP + Undecaprenyl-diphospho-N-acetylmuramoyl-(N-acetylglucosamine)-L-alanyl-D-glutamyl-L-lysyl-D-alanyl-D-alanine -> Phosphate + H+ + ADP + Undecaprenyl-diphospho-N-acetylmuramoyl-(N-acetylglucosamine)-L-alanyl-D-glutaminyl-L-lysyl-D-alanyl-D-alanine  (cytosol)
   Genes: OCPOBL_16920 or OCPOBL_18755

4. glutamine synthetase, putative (rxn31279_c0), EC 6.3.1.2
   NH3 + ATP + Undecaprenyl-diphospho-N-acetylmuramoyl--N-acetylglucosamine-L-ala-D-glu-meso-2-6-diaminopimeloyl-D-ala-D-ala -> Phosphate + H+ + ADP + Undecaprenyl-diphospho-N-acetylmuramoyl-(N-acetylglucosamine)-L-alanyl-D-glutaminyl-meso-2,6-diaminopimeloyl-D-alanyl-D-alanine  (cytosol)
   Genes: OCPOBL_16920 or OCPOBL_18755

Genes: OCPOBL_16920, OCPOBL_18755, OCPOBL_10285